BiGGr 374923_7, a genome-scale metabolic model of Shigella flexneri 1a (genome 374923.7): subsystems with one or two reactions

tRNA Charging
1. Glutamyl-tRNA synthetase
   TRNA (Glu) + ATP(4-) + L-glutamate(1-) -> L-Glutamyl-tRNA(Glu) + adenosine 5'-monophosphate(2-) + diphosphate(3-)  (cytosol)
   Genes: IEOAGEKA_01916